acIB-AMD-7 (celawson87/reverseEcology): Ubiquinone and other terpenoid-quinone biosynthesis
Organism: an organism or community that the file does not name
5 reactions and 5 genes.
The model file names no subsystems; reactions are grouped by the subsystem or pathway that their identifiers have in BiGG, VMH, KEGG or MetaCyc, so a group may be only a fragment of its pathway.

1. Chorismate hydroxymutase (rxn01258_c), EC 5.4.4.2, 5.4.99.6
   Chorismate ⇌ Isochorismate  (cytosol)
   Genes: acIB-AMD-7_CDS_1404 or acIB-AMD-7_CDS_1404

2. 2-succinyl-5-enolpyruvyl-6-hydroxy-3-cyclohexene-1-carboxylate (rxn11702_c), EC 2.2.1.9
   2-Oxoglutarate + H+ + Isochorismate → CO2 + 2-Succinyl-5-enolpyruvyl-6-hydroxy-3-cyclohexene-1-carboxylate  (cytosol)
   Genes: acIB-AMD-7_CDS_1403

3. O-succinylbenzoate-CoA synthase (rxn02832_c), EC 4.2.1.113
   SHCHC → H2O + Succinylbenzoate  (cytosol)
   Genes: acIB-AMD-7_CDS_1402

4. O-Succinylbenzoate:CoA ligase (AMP-forming) (rxn02831_c), EC 6.2.1.26
   ATP + CoA + H+ + Succinylbenzoate → PPi + AMP + Succinylbenzoyl-CoA  (cytosol)
   Genes: acIB-AMD-7_CDS_1400

5. rxn05024 (rxn05024_c), EC 4.1.3.36
   H+ + Succinylbenzoyl-CoA → H2O + 1,4-Dihydroxy-2-naphthoyl-CoA  (cytosol)
   Genes: acIB-AMD-7_CDS_1401

Genes: acIB-AMD-7_CDS_1404, acIB-AMD-7_CDS_1403, acIB-AMD-7_CDS_1401, acIB-AMD-7_CDS_1400, acIB-AMD-7_CDS_1402